A KEGG organism pathway
Organism: Cryptococcus tetragattii (Eukaryotes > Fungi > Basidiomycetes > Tremellomycetes) (part 2 of 8)
The steps and any description are KEGG's general ones. This genome's genes are matched to them by orthology.

Reaction sequence 9
1) ADP <=> dADP. dADP + Thioredoxin disulfide + H2O <=> Thioredoxin + ADP (R02017, EC 1.17.4.1). Catalysed by ribonucleoside-diphosphate reductase subunit M1: I308_103191 (91990047); ribonucleoside-diphosphate reductase subunit M2: I308_105151 (91992007), I308_105259 (91992115).
2) dADP <=> dATP. ATP + dADP <=> ADP + dATP (R01137, EC 2.7.4.6). Catalysed by nucleoside-diphosphate kinase: I308_100844 (91987702), I308_103256 (91990112).
3) New starting compound: GDP <=> dGDP. dGDP + Thioredoxin disulfide + H2O <=> GDP + Thioredoxin (R02019, EC 1.17.4.1). Catalysed by ribonucleoside-diphosphate reductase subunit M1: I308_103191; ribonucleoside-diphosphate reductase subunit M2: I308_105151, I308_105259.
4) dGDP <=> dGTP. ATP + dGDP <=> ADP + dGTP (R01857, EC 2.7.4.6). Catalysed by nucleoside-diphosphate kinase: I308_100844, I308_103256.
5) New starting compound: CDP <=> dCDP. dCDP + Thioredoxin disulfide + H2O <=> Thioredoxin + CDP (R02024, EC 1.17.4.1). Catalysed by ribonucleoside-diphosphate reductase subunit M1: I308_103191; ribonucleoside-diphosphate reductase subunit M2: I308_105151, I308_105259.
6) dCDP <=> dCTP. ATP + dCDP <=> ADP + dCTP (R02326, EC 2.7.4.6). Catalysed by nucleoside-diphosphate kinase: I308_100844, I308_103256.
7) New starting compound: UDP <=> dUDP. dUDP + Thioredoxin disulfide + H2O <=> Thioredoxin + UDP (R02018, EC 1.17.4.1). Catalysed by ribonucleoside-diphosphate reductase subunit M1: I308_103191; ribonucleoside-diphosphate reductase subunit M2: I308_105151, I308_105259.
8) dUDP <=> dUTP. ATP + dUDP <=> ADP + dUTP (R02331, EC 2.7.4.6). Catalysed by nucleoside-diphosphate kinase: I308_100844, I308_103256.

Reaction sequence 10
1) Oxaloacetate + Acetyl-CoA <=> Citrate. Citrate + CoA <=> Acetyl-CoA + H2O + Oxaloacetate (R00351, EC 2.3.3.1). Catalysed by citrate synthase: I308_102951 (91989807).
2) Citrate <=> Isocitrate. Citrate <=> cis-Aconitate + H2O (R01325, EC 4.2.1.3). Catalysed by aconitate hydratase: I308_100444 (91987302), I308_104337 (91991193). Then: Isocitrate <=> cis-Aconitate + H2O (R01900, EC 4.2.1.3). Catalysed by aconitate hydratase: I308_100444, I308_104337. Alternatively: Citrate <=> Isocitrate (R01324, EC 4.2.1.3). Catalysed by aconitate hydratase: I308_100444, I308_104337.
3) Isocitrate <=> 2-Oxoglutarate. Isocitrate + NADP+ <=> Oxalosuccinate + NADPH + H+ (R01899, EC 1.1.1.42). Catalysed by isocitrate dehydrogenase: I308_101468 (91988326). Then: Oxalosuccinate <=> 2-Oxoglutarate + CO2 (R00268, EC 1.1.1.42). Catalysed by isocitrate dehydrogenase: I308_101468. Alternatively: Isocitrate + NADP+ <=> 2-Oxoglutarate + CO2 + NADPH + H+ (R00267, EC 1.1.1.42). Catalysed by isocitrate dehydrogenase: I308_101468. Alternatively: Isocitrate + NAD+ <=> 2-Oxoglutarate + CO2 + NADH + H+ (R00709, EC 1.1.1.41). Catalysed by isocitrate dehydrogenase (NAD+): I308_101256 (91988114), I308_105557 (91992412).

Reaction sequence 11
1) Oxaloacetate <=> Phosphoenolpyruvate. ATP + Oxaloacetate <=> ADP + Phosphoenolpyruvate + CO2 (R00341, EC 4.1.1.49). Catalysed by phosphoenolpyruvate carboxykinase (ATP): I308_104870 (91991726).
2) Phosphoenolpyruvate <=> 2-Phospho-D-glycerate. Reaction R00658 (I308_102367), as in step 9 of reaction sequence 7.
3) 2-Phospho-D-glycerate <=> 3-Phospho-D-glycerate. Reaction R01518 (I308_105033), as in step 8 of reaction sequence 7.
4) 3-Phospho-D-glycerate <=> 3-Phospho-D-glyceroyl phosphate. Reaction R01512 (I308_104266), as in step 7 of reaction sequence 7.
5) 3-Phospho-D-glyceroyl phosphate <=> D-Glyceraldehyde 3-phosphate. Reaction R01061 (I308_103698, I308_104565), as in step 6 of reaction sequence 7.
6) D-Glyceraldehyde 3-phosphate <=> Glycerone phosphate. Reaction R01015 (I308_103020), as in step 5 of reaction sequence 7.
7) Glycerone phosphate + D-Glyceraldehyde 3-phosphate <=> D-Fructose 1,6-bisphosphate. Reaction R01068 (I308_101854, I308_106751), as in step 4 of reaction sequence 7.
8) D-Fructose 1,6-bisphosphate <=> D-Fructose 6-phosphate. D-Fructose 1,6-bisphosphate + H2O <=> D-Fructose 6-phosphate + Orthophosphate (R00762, EC 3.1.3.11). Catalysed by fructose-1,6-bisphosphatase I: I308_102955 (91989811).

Reaction sequence 12
1) Glycine <=> 5-Aminolevulinate. Succinyl-CoA + Glycine <=> 5-Aminolevulinate + CoA + CO2 (R00830, EC 2.3.1.37). Catalysed by 5-aminolevulinate synthase: I308_101488 (91988346).
2) 5-Aminolevulinate <=> Porphobilinogen. 2 5-Aminolevulinate <=> Porphobilinogen + 2 H2O (R00036, EC 4.2.1.24). Catalysed by porphobilinogen synthase: I308_102596 (91989453).
3) Porphobilinogen <=> Hydroxymethylbilane. 4 Porphobilinogen + H2O <=> Hydroxymethylbilane + 4 Ammonia (R00084, EC 2.5.1.61). Catalysed by hydroxymethylbilane synthase: I308_101899 (91988757).
4) Hydroxymethylbilane <=> Uroporphyrinogen III. Hydroxymethylbilane <=> Uroporphyrinogen III + H2O (R03165, EC 4.2.1.75). Catalysed by uroporphyrinogen-III synthase: I308_105251 (91992107).
5) Uroporphyrinogen III <=> Coproporphyrinogen III. Uroporphyrinogen III <=> Coproporphyrinogen III + 4 CO2 (R03197, EC 4.1.1.37). Catalysed by uroporphyrinogen decarboxylase: I308_106723 (91993576).
6) Coproporphyrinogen III <=> Protoporphyrinogen IX. Coproporphyrinogen III + Oxygen <=> Protoporphyrinogen IX + 2 CO2 + 2 H2O (R03220, EC 1.3.3.3). Catalysed by coproporphyrinogen III oxidase: I308_103430 (91990286).
7) Protoporphyrinogen IX <=> Protoporphyrin. Protoporphyrinogen IX + 3 Oxygen <=> Protoporphyrin + 3 Hydrogen peroxide (R03222, EC 1.3.3.4). Catalysed by protoporphyrinogen/coproporphyrinogen III oxidase: I308_104106 (91990962).
8) Protoporphyrin <=> Heme. Protoporphyrin + Fe2+ <=> Heme + 2 H+ (R00310, EC 4.98.1.1). Catalysed by protoporphyrin/coproporphyrin ferrochelatase: I308_103837 (91990693).

Reaction sequence 13 (genes listed for only part of it)
1) 4-Hydroxybenzoate + all-trans-Polyprenyl diphosphate <=> 4-Hydroxy-3-polyprenylbenzoate. all-trans-Polyprenyl diphosphate + 4-Hydroxybenzoate <=> 4-Hydroxy-3-polyprenylbenzoate + Diphosphate (R05000, EC 2.5.1.39). Catalysed by 4-hydroxybenzoate polyprenyltransferase: I308_101847 (91988705).
2) 4-Hydroxy-3-polyprenylbenzoate <=> 3,4-Dihydroxy-5-polyprenylbenzoate. 4-Hydroxy-3-polyprenylbenzoate + 2 Reduced [2Fe-2S] ferredoxin + Oxygen + 2 H+ <=> 3,4-Dihydroxy-5-polyprenylbenzoate + 2 Oxidized [2Fe-2S] ferredoxin + H2O (R08770, EC 1.14.15.45). Catalysed by 4-hydroxy-3-polyprenylbenzoate 5-hydroxylase / 2-methoxy-6-polyprenylphenol 4-hydroxylase: I308_104823 (91991679).
3) 3,4-Dihydroxy-5-polyprenylbenzoate <=> 3-Methoxy-4-hydroxy-5-polyprenylbenzoate. 3,4-Dihydroxy-5-polyprenylbenzoate + S-Adenosyl-L-methionine <=> 3-Methoxy-4-hydroxy-5-polyprenylbenzoate + S-Adenosyl-L-homocysteine (R08771, EC 2.1.1.114). Catalysed by polyprenyldihydroxybenzoate methyltransferase / 3-demethylubiquinol 3-O-methyltransferase: I308_105096 (91991952).
4) 3-Methoxy-4-hydroxy-5-polyprenylbenzoate <=> 2-Polyprenyl-6-methoxyphenol. 3-Methoxy-4-hydroxy-5-polyprenylbenzoate <=> 2-Polyprenyl-6-methoxyphenol + CO2 (R08772, EC 4.1.1.130). Catalysed by 4-hydroxy-3-methoxy-5-polyprenylbenzoate decarboxylase: I308_105304 (91992160).
5) 2-Polyprenyl-6-methoxyphenol <=> 2-Methoxy-6-all-trans-polyprenyl-1,4-benzoquinol. 2-Polyprenyl-6-methoxyphenol + 2 Reduced [2Fe-2S] ferredoxin + Oxygen + 2 H+ <=> 2-Methoxy-6-all-trans-polyprenyl-1,4-benzoquinol + 2 Oxidized [2Fe-2S] ferredoxin + H2O (R13426, EC 1.14.15.46). Catalysed by 4-hydroxy-3-polyprenylbenzoate 5-hydroxylase / 2-methoxy-6-polyprenylphenol 4-hydroxylase: I308_104823.
6) 2-Methoxy-6-all-trans-polyprenyl-1,4-benzoquinol <=> 5-Methoxy-2-methyl-3-(all-trans-polyprenyl)benzene-1,4-diol. S-Adenosyl-L-methionine + 2-Methoxy-6-all-trans-polyprenyl-1,4-benzoquinol <=> S-Adenosyl-L-homocysteine + 5-Methoxy-2-methyl-3-(all-trans-polyprenyl)benzene-1,4-diol (R09737, EC 2.1.1.201). Catalysed by 2-methoxy-6-polyprenyl-1,4-benzoquinol methylase: I308_102843 (91989699).
7) 5-Methoxy-2-methyl-3-(all-trans-polyprenyl)benzene-1,4-diol => 2-Polyprenyl-3-methyl-6-methoxy-1,4-benzoquinone. Reaction R13456. No gene is listed for this step.
8) 2-Polyprenyl-3-methyl-6-methoxy-1,4-benzoquinone <=> 2-Polyprenyl-3-methyl-5-hydroxy-6-methoxy-1,4-benzoquinone. 2-Polyprenyl-3-methyl-6-methoxy-1,4-benzoquinone + NADH + Oxygen <=> 2-Polyprenyl-3-methyl-5-hydroxy-6-methoxy-1,4-benzoquinone + NAD+ + H2O (R13408, EC 1.14.13.253). Catalysed by 3-demethoxyubiquinone 3-hydroxylase (NADH): I308_100307 (91987165).
9) 2-Polyprenyl-3-methyl-5-hydroxy-6-methoxy-1,4-benzoquinone <=> Ubiquinone. 2-Polyprenyl-3-methyl-5-hydroxy-6-methoxy-1,4-benzoquinone + S-Adenosyl-L-methionine <=> Ubiquinone + S-Adenosyl-L-homocysteine (R08781, EC 2.1.1.64). Catalysed by polyprenyldihydroxybenzoate methyltransferase / 3-demethylubiquinol 3-O-methyltransferase: I308_105096.

Reaction sequence 14
1) L-Glutamine <=> Carbamoyl phosphate. 2 ATP + L-Glutamine + HCO3- + H2O <=> 2 ADP + Orthophosphate + L-Glutamate + Carbamoyl phosphate (R00575, EC 6.3.5.5). Catalysed by carbamoyl-phosphate synthase large subunit: I308_106149 (91993004); carbamoyl-phosphate synthase small subunit: I308_100291 (91987149); carbamoyl-phosphate synthase / aspartate carbamoyltransferase: I308_101117 (91987975).
2) Carbamoyl phosphate <=> N-Carbamoyl-L-aspartate. Carbamoyl phosphate + L-Aspartate <=> Orthophosphate + N-Carbamoyl-L-aspartate (R01397, EC 2.1.3.2). Catalysed by carbamoyl-phosphate synthase / aspartate carbamoyltransferase: I308_101117.
3) N-Carbamoyl-L-aspartate <=> (S)-Dihydroorotate. (S)-Dihydroorotate + H2O <=> N-Carbamoyl-L-aspartate (R01993, EC 3.5.2.3). Catalysed by dihydroorotase: I308_100995 (91987853).
4) (S)-Dihydroorotate <=> Orotate. (S)-Dihydroorotate + Quinone <=> Orotate + Hydroquinone (R01868, EC 1.3.5.2). Catalysed by dihydroorotate dehydrogenase: I308_102096 (91988954).
5) Orotate + 5-Phospho-alpha-D-ribose 1-diphosphate <=> Orotidine 5'-phosphate. Orotidine 5'-phosphate + Diphosphate <=> Orotate + 5-Phospho-alpha-D-ribose 1-diphosphate (R01870, EC 2.4.2.10). Catalysed by orotate phosphoribosyltransferase: I308_104117 (91990973).
6) Orotidine 5'-phosphate <=> UMP. Orotidine 5'-phosphate <=> UMP + CO2 (R00965, EC 4.1.1.23). Catalysed by orotidine-5'-phosphate decarboxylase: I308_100026 (91986884).

Reaction sequence 15
1) Acetyl-CoA + Oxaloacetate <=> Citrate. Reaction R00351 (I308_102951), as in step 1 of reaction sequence 10.
2) Citrate <=> cis-Aconitate. Reaction R01325 (I308_100444, I308_104337), as in step 2 of reaction sequence 10.
3) cis-Aconitate <=> Isocitrate. Reaction R01900 (I308_100444, I308_104337), as in step 2 of reaction sequence 10.
4) Isocitrate <=> Glyoxylate. Isocitrate <=> Succinate + Glyoxylate (R00479, EC 4.1.3.1). Catalysed by isocitrate/methylisocitrate lyase: I308_105679 (91992534).
5) Acetyl-CoA + Glyoxylate <=> (S)-Malate. (S)-Malate + CoA <=> Acetyl-CoA + H2O + Glyoxylate (R00472, EC 2.3.3.9). Catalysed by malate synthase: I308_105991 (91992846).
6) (S)-Malate <=> Oxaloacetate. (S)-Malate + NAD+ <=> Oxaloacetate + NADH + H+ (R00342, EC 1.1.1.37). Catalysed by malate dehydrogenase: I308_104144 (91991000), I308_104178 (91991034).

Reaction sequence 16
1) Propanoyl-CoA <=> Propenoyl-CoA. Propanoyl-CoA + Oxygen <=> Propenoyl-CoA + Hydrogen peroxide (R12356, EC 1.3.3.6). Catalysed by acyl-CoA oxidase: I308_104471.
2) Propenoyl-CoA <=> 3-Hydroxypropionyl-CoA. 3-Hydroxypropionyl-CoA <=> Propenoyl-CoA + H2O (R03045, EC 4.2.1.17, 4.2.1.-). Catalysed by enoyl-CoA hydratase: I308_104557; multifunctional beta-oxidation protein: I308_103749 (91990605).
3) 3-Hydroxypropionyl-CoA <=> 3-Hydroxypropanoate. 3-Hydroxypropanoate + CoA <=> 3-Hydroxypropionyl-CoA + H2O (R03158, EC 3.1.2.4). Catalysed by 3-hydroxyisobutyryl-CoA hydrolase: I308_102666 (91989522).
4) 3-Hydroxypropanoate <=> 3-Oxopropanoate. 3-Hydroxypropanoate + NAD+ <=> 3-Oxopropanoate + NADH + H+ (R01608, EC 1.1.1.59). Catalysed by 3-hydroxyisobutyrate/3-hydroxypropionate dehydrogenase: I308_106510 (91993365).
5) 3-Oxopropanoate <=> Acetyl-CoA. 3-Oxopropanoate + CoA + NAD+ <=> Acetyl-CoA + CO2 + NADH + H+ (R00705, EC 1.2.1.18, 1.2.1.27). Catalysed by malonate-semialdehyde dehydrogenase (acetylating) / methylmalonate-semialdehyde dehydrogenase: I308_100383 (91987241), I308_104736 (91991592). Alternatively: 3-Oxopropanoate + CoA + NADP+ <=> Acetyl-CoA + CO2 + NADPH + H+ (R00706, EC 1.2.1.18). Catalysed by malonate-semialdehyde dehydrogenase (acetylating) / methylmalonate-semialdehyde dehydrogenase: I308_100383, I308_104736.

Reaction sequence 17
1) L-Aspartate <=> 4-Phospho-L-aspartate. ATP + L-Aspartate <=> ADP + 4-Phospho-L-aspartate (R00480, EC 2.7.2.4). Catalysed by aspartate kinase: I308_104740 (91991596).
2) 4-Phospho-L-aspartate <=> L-Aspartate 4-semialdehyde. L-Aspartate 4-semialdehyde + Orthophosphate + NADP+ <=> 4-Phospho-L-aspartate + NADPH + H+ (R02291, EC 1.2.1.11). Catalysed by aspartate-semialdehyde dehydrogenase: I308_102708 (91989564).
3) L-Aspartate 4-semialdehyde <=> L-Homoserine. L-Homoserine + NAD+ <=> L-Aspartate 4-semialdehyde + NADH + H+ (R01773, EC 1.1.1.3). Catalysed by homoserine dehydrogenase: I308_105555 (91992410). Alternatively: L-Homoserine + NADP+ <=> L-Aspartate 4-semialdehyde + NADPH + H+ (R01775, EC 1.1.1.3). Catalysed by homoserine dehydrogenase: I308_105555.
4) L-Homoserine <=> O-Phospho-L-homoserine. ATP + L-Homoserine <=> ADP + O-Phospho-L-homoserine (R01771, EC 2.7.1.39). Catalysed by homoserine kinase: I308_104937 (91991793).
5) O-Phospho-L-homoserine <=> L-Threonine. O-Phospho-L-homoserine + H2O <=> L-Threonine + Orthophosphate (R01466, EC 4.2.3.1). Catalysed by threonine synthase: I308_102404 (91989261).

Reaction sequence 18
1) UDP <=> dUDP. Reaction R02018 (I308_103191, I308_105151, I308_105259), as in step 7 of reaction sequence 9.
2) dUDP <=> dUTP. Reaction R02331 (I308_100844, I308_103256), as in step 8 of reaction sequence 9.
3) dUTP <=> dUMP. dUTP + H2O <=> dUMP + Diphosphate (R02100, EC 3.6.1.23). Catalysed by dUTP diphosphatase: I308_106120 (91992975).
4) dUMP <=> dTMP. dUMP + 5,10-Methylenetetrahydrofolate <=> Dihydrofolate + dTMP (R02101, EC 2.1.1.45). Catalysed by thymidylate synthase: I308_100727 (91987585).
5) dTMP <=> dTDP. ATP + dTMP <=> ADP + dTDP (R02094, EC 2.7.4.9). Catalysed by dTMP kinase: I308_102146 (91989004).
6) dTDP <=> dTTP. ATP + dTDP <=> ADP + dTTP (R02093, EC 2.7.4.6). Catalysed by nucleoside-diphosphate kinase: I308_100844, I308_103256.

Reaction sequence 19 (genes listed for only part of it)
1) Chorismate <=> Anthranilate. Chorismate + Ammonia <=> Anthranilate + Pyruvate + H2O (R00985, EC 4.1.3.27). Catalysed by anthranilate synthase component I: I308_103674 (91990530); anthranilate synthase / indole-3-glycerol phosphate synthase / phosphoribosylanthranilate isomerase: I308_104590 (91991446). Alternatively: Chorismate + L-Glutamine <=> Anthranilate + Pyruvate + L-Glutamate (R00986, EC 4.1.3.27). Catalysed by anthranilate synthase component I: I308_103674; anthranilate synthase / indole-3-glycerol phosphate synthase / phosphoribosylanthranilate isomerase: I308_104590.
2) Anthranilate <=> N-(5-Phospho-D-ribosyl)anthranilate. Reaction R01073. No gene is listed for this step.
3) N-(5-Phospho-D-ribosyl)anthranilate <=> 1-(2-Carboxyphenylamino)-1-deoxy-D-ribulose 5-phosphate (R03509, EC 5.3.1.24). Catalysed by anthranilate synthase / indole-3-glycerol phosphate synthase / phosphoribosylanthranilate isomerase: I308_104590.
4) 1-(2-Carboxyphenylamino)-1-deoxy-D-ribulose 5-phosphate <=> Indoleglycerol phosphate. 1-(2-Carboxyphenylamino)-1-deoxy-D-ribulose 5-phosphate <=> Indoleglycerol phosphate + CO2 + H2O (R03508, EC 4.1.1.48). Catalysed by anthranilate synthase / indole-3-glycerol phosphate synthase / phosphoribosylanthranilate isomerase: I308_104590.
5) Indoleglycerol phosphate <=> L-Tryptophan. L-Serine + Indoleglycerol phosphate <=> L-Tryptophan + D-Glyceraldehyde 3-phosphate + H2O (R02722, EC 4.2.1.20). Catalysed by tryptophan synthase: I308_101086 (91987944).

Reaction sequence 20
1) IMP <=> Xanthosine 5'-phosphate. IMP + NAD+ + H2O <=> Xanthosine 5'-phosphate + NADH + H+ (R01130, EC 1.1.1.205). Catalysed by IMP dehydrogenase: I308_101292 (91988150).
2) Xanthosine 5'-phosphate <=> GMP. ATP + Xanthosine 5'-phosphate + Ammonia <=> AMP + Diphosphate + GMP (R01230, EC 6.3.5.2). Catalysed by GMP synthase (glutamine-hydrolysing): I308_105218 (91992074). Alternatively: ATP + Xanthosine 5'-phosphate + L-Glutamine + H2O <=> AMP + Diphosphate + GMP + L-Glutamate (R01231, EC 6.3.5.2). Catalysed by GMP synthase (glutamine-hydrolysing): I308_105218.
3) GMP <=> GDP. ATP + GMP <=> ADP + GDP (R00332, EC 2.7.4.8). Catalysed by guanylate kinase: I308_100688 (91987546).
4) GDP <=> GTP. ATP + GDP <=> ADP + GTP (R00330, EC 2.7.4.6). Catalysed by nucleoside-diphosphate kinase: I308_100844, I308_103256.

Reaction sequence 21
1) UMP <=> UDP. ATP + UMP <=> ADP + UDP (R00158, EC 2.7.4.14). Catalysed by UMP-CMP kinase: I308_103966 (91990822).
2) UDP <=> UTP. ATP + UDP <=> ADP + UTP (R00156, EC 2.7.4.6). Catalysed by nucleoside-diphosphate kinase: I308_100844, I308_103256.
3) UTP <=> CTP. ATP + UTP + Ammonia <=> ADP + Orthophosphate + CTP (R00571, EC 6.3.4.2). Catalysed by CTP synthase: I308_102361 (91989218). Alternatively: ATP + UTP + L-Glutamine + H2O <=> ADP + Orthophosphate + CTP + L-Glutamate (R00573, EC 6.3.4.2). Catalysed by CTP synthase: I308_102361.
4) CTP <=> CDP. ATP + CDP <=> ADP + CTP (R00570, EC 2.7.4.6). Catalysed by nucleoside-diphosphate kinase: I308_100844, I308_103256.

Reaction sequence 22
1) Tetrahydrofolate <=> 5,10-Methylenetetrahydrofolate. 5,10-Methylenetetrahydrofolate + Glycine + H2O <=> Tetrahydrofolate + L-Serine (R00945, EC 2.1.2.1). Catalysed by glycine hydroxymethyltransferase: I308_100821 (91987679).
2) 5,10-Methylenetetrahydrofolate <=> 5,10-Methenyltetrahydrofolate. 5,10-Methylenetetrahydrofolate + NADP+ <=> 5,10-Methenyltetrahydrofolate + NADPH (R01220, EC 1.5.1.5). Catalysed by methylenetetrahydrofolate dehydrogenase (NADP+) / methenyltetrahydrofolate cyclohydrolase / formyltetrahydrofolate synthetase: I308_104443 (91991299). Alternatively: 5,10-Methylenetetrahydrofolate + NAD+ <=> 5,10-Methenyltetrahydrofolate + NADH (R01218, EC 1.5.1.15). Catalysed by methylenetetrahydrofolate dehydrogenase (NAD+): I308_103641 (91990497).
3) 5,10-Methenyltetrahydrofolate <=> 10-Formyltetrahydrofolate. 5,10-Methenyltetrahydrofolate + H2O <=> 10-Formyltetrahydrofolate + H+ (R01655, EC 3.5.4.9). Catalysed by methylenetetrahydrofolate dehydrogenase (NADP+) / methenyltetrahydrofolate cyclohydrolase / formyltetrahydrofolate synthetase: I308_104443.
4) 10-Formyltetrahydrofolate <=> Tetrahydrofolate. Tetrahydrofolate + Formate + ATP <=> ADP + Orthophosphate + 10-Formyltetrahydrofolate (R00943, EC 6.3.4.3). Catalysed by methylenetetrahydrofolate dehydrogenase (NADP+) / methenyltetrahydrofolate cyclohydrolase / formyltetrahydrofolate synthetase: I308_104443.

Reaction sequence 23
1) Pimeloyl-[acyl-carrier protein] <=> 8-Amino-7-oxononanoate. Pimeloyl-[acyl-carrier protein] + L-Alanine <=> 8-Amino-7-oxononanoate + Acyl-carrier protein + CO2 (R10124, EC 2.3.1.47). Catalysed by 8-amino-7-oxononanoate synthase: I308_102745 (91989601).
2) New starting compound: Pimeloyl-CoA <=> 8-Amino-7-oxononanoate. Pimeloyl-CoA + L-Alanine <=> 8-Amino-7-oxononanoate + CoA + CO2 (R03210, EC 2.3.1.47). Catalysed by 8-amino-7-oxononanoate synthase: I308_102745.
3) 8-Amino-7-oxononanoate <=> 7,8-Diaminononanoate. S-Adenosyl-L-methionine + 8-Amino-7-oxononanoate <=> S-Adenosyl-4-methylthio-2-oxobutanoate + 7,8-Diaminononanoate (R03231, EC 2.6.1.62). Catalysed by bifunctional dethiobiotin synthetase / spermidine---8-amino-7-oxononanoate transaminase: I308_106780 (91993633).
4) 7,8-Diaminononanoate <=> Dethiobiotin. ATP + 7,8-Diaminononanoate + CO2 <=> ADP + Orthophosphate + Dethiobiotin (R03182, EC 6.3.3.3). Catalysed by bifunctional dethiobiotin synthetase / spermidine---8-amino-7-oxononanoate transaminase: I308_106780.
5) Dethiobiotin <=> Biotin. Dethiobiotin + Sulfur donor + 2 S-Adenosyl-L-methionine + 2 e- + 2 H+ <=> Biotin + 2 L-Methionine + 2 5'-Deoxyadenosine (R01078, EC 2.8.1.6). Catalysed by biotin synthase: I308_103613 (91990469).

Reaction sequence 24
1) L-Glutamate <=> 4-Aminobutanoate. L-Glutamate <=> 4-Aminobutanoate + CO2 (R00261, EC 4.1.1.15). Catalysed by glutamate decarboxylase: I308_106634 (91993489).
2) 4-Aminobutanoate <=> Succinate semialdehyde. 4-Aminobutanoate + 2-Oxoglutarate <=> Succinate semialdehyde + L-Glutamate (R01648, EC 2.6.1.19). Catalysed by 4-aminobutyrate aminotransferase: I308_102151 (91989009); 4-aminobutyrate aminotransferase / (S)-3-amino-2-methylpropionate transaminase: I308_100384 (91987242), I308_103338 (91990194).
3) Succinate semialdehyde <=> Succinate. Succinate semialdehyde + NAD+ + H2O <=> Succinate + NADH + H+ (R00713, EC 1.2.1.16). Catalysed by succinate-semialdehyde dehydrogenase / glutarate-semialdehyde dehydrogenase: I308_100342 (91987200), I308_104621 (91991477). Alternatively: Succinate semialdehyde + NADP+ + H2O <=> Succinate + NADPH + H+ (R00714, EC 1.2.1.16, 1.2.1.79). Catalysed by succinate-semialdehyde dehydrogenase / glutarate-semialdehyde dehydrogenase: I308_100342, I308_104621.

Reaction sequence 25 (genes listed for only part of it)
1) L-Glutamate <=> N-Acetyl-L-glutamate. Acetyl-CoA + L-Glutamate <=> CoA + N-Acetyl-L-glutamate (R00259, EC 2.3.1.1). Catalysed by amino-acid N-acetyltransferase: I308_102127 (91988985).
2) N-Acetyl-L-glutamate <=> N-Acetyl-L-glutamate 5-phosphate. ATP + N-Acetyl-L-glutamate <=> ADP + N-Acetyl-L-glutamate 5-phosphate (R02649, EC 2.7.2.8). Catalysed by N-acetyl-gamma-glutamyl-phosphate reductase / acetylglutamate kinase: I308_103782 (91990638).
3) N-Acetyl-L-glutamate 5-phosphate <=> N-Acetyl-L-glutamate 5-semialdehyde. N-Acetyl-L-glutamate 5-semialdehyde + Orthophosphate + NADP+ <=> N-Acetyl-L-glutamate 5-phosphate + NADPH + H+ (R03443, EC 1.2.1.38). Catalysed by N-acetyl-gamma-glutamyl-phosphate reductase / acetylglutamate kinase: I308_103782.
4) N-Acetyl-L-glutamate 5-semialdehyde <=> N-Acetylornithine. N-Acetylornithine + 2-Oxoglutarate <=> N-Acetyl-L-glutamate 5-semialdehyde + L-Glutamate (R02283, EC 2.6.1.11). Catalysed by acetylornithine aminotransferase: I308_101115 (91987973).
5) N-Acetylornithine <=> L-Ornithine. Reaction R00669 or R02282. No gene is listed for this step.

Reaction sequence 26
1) IMP <=> N6-(1,2-Dicarboxyethyl)-AMP. GTP + IMP + L-Aspartate <=> GDP + Orthophosphate + N6-(1,2-Dicarboxyethyl)-AMP (R01135, EC 6.3.4.4). Catalysed by adenylosuccinate synthase: I308_102159 (91989017).
2) N6-(1,2-Dicarboxyethyl)-AMP <=> AMP. N6-(1,2-Dicarboxyethyl)-AMP <=> Fumarate + AMP (R01083, EC 4.3.2.2). Catalysed by adenylosuccinate lyase: I308_104182 (91991038).
3) AMP => ADP. ATP + AMP <=> 2 ADP (R00127, EC 2.7.4.3). Catalysed by adenylate kinase: I308_105342 (91992198); adenylate kinase: I308_105932 (91992787). Alternatively: Nucleoside triphosphate + AMP <=> NDP + ADP (R00333, EC 2.7.4.10). Catalysed by nucleoside-triphosphate--adenylate kinase: I308_106525 (91993380).
4) ADP <=> ATP. ATP + NDP <=> ADP + Nucleoside triphosphate (R00331, EC 2.7.4.6). Catalysed by nucleoside-diphosphate kinase: I308_100844, I308_103256.

Reaction sequence 27
1) Formaldehyde <=> Glycerone. D-Xylulose 5-phosphate + Formaldehyde <=> D-Glyceraldehyde 3-phosphate + Glycerone (R01440, EC 2.2.1.3). Catalysed by dihydroxyacetone synthase: I308_105708 (91992563), I308_106091 (91992946).
2) Glycerone <=> Glycerone phosphate. ATP + Glycerone <=> ADP + Glycerone phosphate (R01011, EC 2.7.1.29). Catalysed by triose/dihydroxyacetone kinase / FAD-AMP lyase (cyclizing): I308_100899 (91987757), I308_102101 (91988959).
3) Glycerone phosphate <=> D-Fructose 1,6-bisphosphate. Reaction R01068 (I308_101854, I308_106751), as in step 4 of reaction sequence 7.
4) D-Fructose 1,6-bisphosphate <=> D-Fructose 6-phosphate. Reaction R00762 (I308_102955), as in step 8 of reaction sequence 11.

Reaction sequence 28
1) Sulfate <=> Adenylyl sulfate. ATP + Sulfate <=> Diphosphate + Adenylyl sulfate (R00529, EC 2.7.7.4). Catalysed by sulfate adenylyltransferase: I308_104873 (91991729).
2) Adenylyl sulfate <=> 3'-Phosphoadenylyl sulfate. ATP + Adenylyl sulfate <=> ADP + 3'-Phosphoadenylyl sulfate (R00509, EC 2.7.1.25). Catalysed by adenylylsulfate kinase: I308_103186 (91990042).
3) 3'-Phosphoadenylyl sulfate <=> Sulfite. Thioredoxin + 3'-Phosphoadenylyl sulfate <=> Thioredoxin disulfide + Sulfite + Adenosine 3',5'-bisphosphate (R02021, EC 1.8.4.8). Catalysed by phosphoadenosine phosphosulfate reductase: I308_101446 (91988304).
4) Sulfite <=> Hydrogen sulfide. Hydrogen sulfide + 3 NADP+ + 3 H2O <=> Sulfite + 3 NADPH + 3 H+ (R00858, EC 1.8.1.2). Catalysed by sulfite reductase (NADPH) flavoprotein alpha-component: I308_104083 (91990939); sulfite reductase (NADPH) hemoprotein beta-component: I308_100145 (91987003).

Reaction sequence 29
1) Glycine + Lipoylprotein <=> [Protein]-S8-aminomethyldihydrolipoyllysine + CO2 (R03425, EC 1.4.4.2). Catalysed by glycine cleavage system P protein (glycine dehydrogenase): I308_101774 (91988632).
2) [Protein]-S8-aminomethyldihydrolipoyllysine + Tetrahydrofolate <=> Dihydrolipoylprotein + 5,10-Methylenetetrahydrofolate + Ammonia (R04125, EC 2.1.2.10). Catalysed by glycine cleavage system T protein (aminomethyltransferase): I308_102119 (91988977).
3) Dihydrolipoylprotein <=> Lipoylprotein. Dihydrolipoylprotein + NAD+ <=> Lipoylprotein + NADH + H+ (R03815, EC 1.8.1.4). Catalysed by dihydrolipoyl dehydrogenase: I308_105407 (91992262).
4) From the substrate of step 2: Glycine + Tetrahydrofolate <=> Ammonia + 5,10-Methylenetetrahydrofolate. Glycine + Tetrahydrofolate + NAD+ <=> 5,10-Methylenetetrahydrofolate + Ammonia + CO2 + NADH + H+ (R01221, EC 1.4.1.27). Catalysed by glycine cleavage system P protein (glycine dehydrogenase): I308_101774; dihydrolipoyl dehydrogenase: I308_105407; glycine cleavage system T protein (aminomethyltransferase): I308_102119; glycine cleavage system H protein: I308_106466 (91993321).

Reaction sequence 30
1) 3-Methyl-2-oxobutanoic acid + Acetyl-CoA <=> alpha-Isopropylmalate. alpha-Isopropylmalate + CoA <=> Acetyl-CoA + 3-Methyl-2-oxobutanoic acid + H2O (R01213, EC 2.3.3.13). Catalysed by 2-isopropylmalate synthase: I308_105829 (91992684).
2) alpha-Isopropylmalate => (2R,3S)-3-Isopropylmalate. alpha-Isopropylmalate <=> 2-Isopropylmaleate + H2O (R03968, EC 4.2.1.33). Catalysed by 3-isopropylmalate dehydratase: I308_102744 (91989600). Then: (2R,3S)-3-Isopropylmalate <=> 2-Isopropylmaleate + H2O (R04001, EC 4.2.1.33). Catalysed by 3-isopropylmalate dehydratase: I308_102744.
3) (2R,3S)-3-Isopropylmalate <=> 4-Methyl-2-oxopentanoate. (2R,3S)-3-Isopropylmalate + NAD+ <=> (2S)-2-Isopropyl-3-oxosuccinate + NADH + H+ (R04426, EC 1.1.1.85). Catalysed by 3-isopropylmalate dehydrogenase: I308_101285 (91988143). Then: 4-Methyl-2-oxopentanoate + CO2 <=> (2S)-2-Isopropyl-3-oxosuccinate (R01652). Non-enzymatic.

Reaction sequence 31
1) Acetyl-CoA <=> Malonyl-CoA. ATP + Acetyl-CoA + HCO3- <=> ADP + Orthophosphate + Malonyl-CoA (R00742, EC 6.4.1.2). Catalysed by acetyl-CoA carboxylase / biotin carboxylase 1: I308_103789 (91990645).
2) Malonyl-CoA <=> Malonyl-[acyl-carrier protein]. Malonyl-CoA + Acyl-carrier protein <=> CoA + Malonyl-[acyl-carrier protein] (R01626, EC 2.3.1.86). Catalysed by fatty acid synthase subunit beta, fungi type: I308_103084.
3) From the substrate of step 1: Acetyl-CoA <=> Acetyl-[acyl-carrier protein]. Acetyl-CoA + Acyl-carrier protein <=> CoA + Acetyl-[acyl-carrier protein] (R01624, EC 2.3.1.86). Catalysed by fatty acid synthase subunit beta, fungi type: I308_103084.
4) Acetyl-[acyl-carrier protein] + Malonyl-[acyl-carrier protein] <=> Acetoacetyl-[acp]. Reaction R04355 (I308_103085), as in step 1 of reaction sequence 1.

Reaction sequence 32
1) Palmitoyl-CoA + L-Serine <=> 3-Dehydrosphinganine. Palmitoyl-CoA + L-Serine <=> 3-Dehydrosphinganine + CoA + CO2 (R01281, EC 2.3.1.50). Catalysed by serine palmitoyltransferase: I308_100987 (91987845), I308_101659 (91988517).
2) 3-Dehydrosphinganine <=> Sphinganine. Sphinganine + NADP+ <=> 3-Dehydrosphinganine + NADPH + H+ (R02978, EC 1.1.1.102). Catalysed by 3-dehydrosphinganine reductase: I308_104476 (91991332).
3) Sphinganine <=> Dihydroceramide. Acyl-CoA + Sphinganine <=> CoA + Dihydroceramide (R06517, EC 2.3.1.297). Catalysed by very-long-chain ceramide synthase: I308_103072 (91989928), I308_103073 (91989929), I308_106801 (91993654).
4) Dihydroceramide <=> N-Acylsphingosine. Dihydroceramide + 2 Ferrocytochrome b5 + Oxygen + 2 H+ <=> N-Acylsphingosine + 2 Ferricytochrome b5 + 2 H2O (R06519, EC 1.14.19.17). Catalysed by sphingolipid 4-desaturase/C4-monooxygenase: I308_101091 (91987949).

Reaction sequence 33
1) D-Fructose 6-phosphate <=> D-Glucosamine 6-phosphate. L-Glutamine + D-Fructose 6-phosphate <=> L-Glutamate + D-Glucosamine 6-phosphate (R00768, EC 2.6.1.16). Catalysed by glutamine---fructose-6-phosphate transaminase (isomerizing): I308_100475 (91987333).
2) D-Glucosamine 6-phosphate <=> N-Acetyl-D-glucosamine 6-phosphate. Acetyl-CoA + D-Glucosamine 6-phosphate <=> CoA + N-Acetyl-D-glucosamine 6-phosphate (R02058, EC 2.3.1.4). Catalysed by glucosamine-phosphate N-acetyltransferase: I308_103690 (91990546).
3) N-Acetyl-D-glucosamine 6-phosphate <=> N-Acetyl-alpha-D-glucosamine 1-phosphate (R08193, EC 5.4.2.3). Catalysed by phosphoacetylglucosamine mutase: I308_103414 (91990270).
4) N-Acetyl-alpha-D-glucosamine 1-phosphate <=> UDP-N-acetyl-alpha-D-glucosamine. UTP + N-Acetyl-alpha-D-glucosamine 1-phosphate <=> Diphosphate + UDP-N-acetyl-alpha-D-glucosamine (R00416, EC 2.7.7.23). Catalysed by UDP-N-acetylglucosamine/UDP-N-acetylgalactosamine diphosphorylase: I308_103856 (91990712).

Reaction sequence 34
1) L-Ornithine <=> L-Glutamate 5-semialdehyde. L-Ornithine + 2-Oxoglutarate <=> L-Glutamate 5-semialdehyde + L-Glutamate (R00667, EC 2.6.1.13). Catalysed by ornithine--oxo-acid transaminase: I308_100210 (91987068).
2) L-Glutamate 5-semialdehyde <=> (S)-1-Pyrroline-5-carboxylate. L-Glutamate 5-semialdehyde <=> (S)-1-Pyrroline-5-carboxylate + H2O (R03314). Non-enzymatic.
3) (S)-1-Pyrroline-5-carboxylate <=> L-Proline. L-Proline + NAD+ <=> (S)-1-Pyrroline-5-carboxylate + NADH + H+ (R01248, EC 1.5.1.2). Catalysed by pyrroline-5-carboxylate reductase: I308_103932 (91990788). Alternatively: L-Proline + NADP+ <=> (S)-1-Pyrroline-5-carboxylate + NADPH + H+ (R01251, EC 1.5.1.2). Catalysed by pyrroline-5-carboxylate reductase: I308_103932.
4) L-Proline <=> (S)-1-Pyrroline-5-carboxylate. L-Proline + Quinone <=> (S)-1-Pyrroline-5-carboxylate + Hydroquinone (R01253, EC 1.5.5.2). Catalysed by proline dehydrogenase: I308_103033 (91989889), I308_103034 (91989890).

Reaction sequence 35
1) Chorismate <=> Prephenate (R01715, EC 5.4.99.5). Catalysed by chorismate mutase: I308_106185 (91993040).

The pathway described above: Metabolic pathways - Cryptococcus tetragattii
KEGG pathway cteg01100
